A KEGG organism pathway
Organism: Bdellovibrio sp. NC01 (Prokaryotes > Bacteria > Bdellovibrionota > Bdellovibrio)
Projected from a reference pathway through KEGG orthologs, so not all of it need apply to this organism.

## Reactions
* L-Methionine => S-Adenosyl-L-methionine. Orthophosphate + Diphosphate + S-Adenosyl-L-methionine <=> ATP + L-Methionine + H2O (R00177, EC 2.5.1.6). Catalysed by S-adenosylmethionine synthetase: DOE51_04060.
* 3-Dehydroshikimate => 3,5-Dehydroshikimate. 3-Dehydroshikimate + NADP+ <=> 3,5-Dehydroshikimate + NADPH + H+ (R12885, EC 1.1.1.25). Catalysed by shikimate dehydrogenase: DOE51_07015.

The pathway described above: Biosynthesis of various plant secondary metabolites - Bdellovibrio sp. NC01
KEGG pathway bdc00999
Class: Metabolism > Biosynthesis of other secondary metabolites
